Tetracycline biosynthesis in Butyrivibrio proteoclasticus (strain ATCC 51982 / DSM 14932 / B316)
Subsystem of Path2Models BMID000000141921, a genome-scale metabolic model of Butyrivibrio proteoclasticus (strain ATCC 51982 / DSM 14932 / B316). It holds 1 reaction and 4 genes.
The model assigns no subsystems; reactions are grouped by the KEGG pathway of their KEGG reaction, so a group may be only a fragment of its pathway. Arrows are two-way because the pipeline did not curate directions.

1. Acetyl-CoA:carbon-dioxide ligase (ADP-forming), EC 6.4.1.2
   H(+) + malonyl-CoA(5-) + ADP + phosphate <=> acetyl-CoA(4-) + ATP + bicarbonate  (intracellular)
   Genes: bpr_I1269 or bpr_I1271 or bpr_I1272 or bpr_I1273